Fructose and mannose metabolism in Veillonella sp. HPA0037
Subsystem of 1203593.0 (lanl/friendlyNets), a genome-scale metabolic model of Veillonella sp. HPA0037. It holds 3 reactions and 2 genes.
The model file names no subsystems; reactions are grouped by the subsystem or pathway that their identifiers have in BiGG, VMH, KEGG or MetaCyc, so a group may be only a fragment of its pathway.

1. ATP:D-fructose-1-phosphate 6-phosphotransferase (rxn01492_c0), EC 2.7.1.56
   ATP + D-fructose-1-phosphate -> ADP + H+ + D-fructose-1,6-bisphosphate  (cytosol)
   Genes: EPD77681.1

2. D-Fructose 1-phosphate D-glyceraldehyde-3-phosphate-lyase (rxn01870_c0), EC 4.1.2.13
   D-fructose-1-phosphate <-> D-Glyceraldehyde + Glycerone-phosphate  (cytosol)
   Genes: EPD79828.1

3. D-Mannitol-1-phosphate:NAD+ 5-oxidoreductase (rxn15354_c0), EC 1.1.1.140
   NAD + D-mannitol-1-phosphate -> NADH + H+ + 6-O-phosphonato-beta-D-fructofuranose  (cytosol)